# De Novo Triacylglycerol Biosynthesis TG(a-25:0/i-19:0/17:0) (SMP0039467, PW040371)

Organism: Homo sapiens
Category: Metabolic

## Description
A triglyceride (TG, triacylglycerol, TAG, or triacylglyceride) is an ester derived from glycerol and three fatty acids. Triglycerides are the main constituents of body fat in humans and other animals, as well as vegetable fat. They are also present in the blood to enable the bidirectional transference of adipose fat and blood glucose from the liver, and are a major component of human skin oils. (Wikipedia) De novo biosynthesis of triglycerides is also known as the phosphatidic acid pathway, and it is mainly associated with the liver and adipose tissue. All membrane-localized enzymes are coloured dark green in the image. First, dihydroxyacetone phosphate (or glycerone phosphate) from glycolysis is used by the cytosolic enzyme glycerol-3-phosphate dehydrogenase [NAD(+)] to synthesize sn-glycerol 3-phosphate. Second, the mitochondrial outer membrane enzyme glycerol-3-phosphate acyltransferase esterifies an acyl-group to the sn-1 position of sn-glycerol 3-phosphate to form 1-acyl-sn-glycerol 3-phosphate (lysophosphatidic acid or LPA). The next three steps are localized to the endoplasmic reticulum membrane. The enzyme 1-acyl-sn-glycerol-3-phosphate acyltransferase converts LPA into phosphatidic acid (1,2-diacyl-sn-glycerol 3-phosphate) by esterifying an acyl-group to the sn-2 position of the glycerol backbone. Next, magnesium-dependent phosphatidate phosphatase catalyzes the conversion of phosphatidic acid into diacylglycerol. Last, the enzyme diacylglycerol O-acyltransferase synthesizes triacylglycerol from diacylglycerol and a fatty acyl-CoA.

## Proteins
Glycerol-3-phosphate acyltransferase 1, mitochondrial (GPAM, Q9HCL2); Glycerol-3-phosphate dehydrogenase [NAD(+)], cytoplasmic (GPD1, P21695); 1-acyl-sn-glycerol-3-phosphate acyltransferase alpha (AGPAT1, Q99943); Diacylglycerol O-acyltransferase 1 (DGAT1, O75907); Phosphatidate phosphatase LPIN1 (LPIN1, Q14693)

## Metabolites
Anteisopentacosanoyl-CoA; Coenzyme A; DG(a-25:0/i-19:0/0:0); Dihydroxyacetone phosphate; Glycerol 3-phosphate; Heptadecanoyl-CoA; Hydrogen Ion; Isononadecanoyl-CoA; LPA(a-25:0/0:0); NAD; NADH; PA(a-25:0/i-19:0); Phosphate; TG(a-25:0/i-19:0/17:0); Water

## Reactions and transport
1. NADH + Dihydroxyacetone phosphate + Hydrogen Ion => NAD + Glycerol 3-phosphate; catalysed by Glycerol-3-phosphate dehydrogenase [NAD(+)], cytoplasmic (GPD1)
2. Anteisopentacosanoyl-CoA + Glycerol 3-phosphate => Coenzyme A + LPA(a-25:0/0:0); catalysed by Glycerol-3-phosphate acyltransferase 1, mitochondrial (GPAM)
3. LPA(a-25:0/0:0) + Isononadecanoyl-CoA => Coenzyme A + PA(a-25:0/i-19:0); catalysed by 1-acyl-sn-glycerol-3-phosphate acyltransferase alpha (AGPAT1)
4. Water + PA(a-25:0/i-19:0) => DG(a-25:0/i-19:0/0:0) + Phosphate; catalysed by Phosphatidate phosphatase LPIN1 (LPIN1)
5. Heptadecanoyl-CoA + DG(a-25:0/i-19:0/0:0) => Coenzyme A + TG(a-25:0/i-19:0/17:0); catalysed by Diacylglycerol O-acyltransferase 1 (DGAT1)

## Linked pathways
Glycolysis via Dihydroxyacetone phosphate

## References
PMID 18238778, PMID 21873652, PMID 16214399, PMID 8944226, PMID 24549054, PMID 7772607, PMID 14702039, PMID 17974005